Histidine metabolism in Salmonella enterica subsp enterica serovar Typhi str CT18
Subsystem of AGORA2 Salmonella enterica subsp enterica serovar Typhi str CT18, a genome-scale metabolic model of Salmonella enterica subsp enterica serovar Typhi str CT18, version 2.01. It holds 20 reactions and 27 genes.

1. ATP phosphoribosyltransferase, EC 2.4.2.17
   ATP + 5-Phospho-alpha-D-ribose 1-diphosphate => Diphosphate + 1-(5-Phosphoribosyl)-ATP  (cytosol)
   Genes: 220341.7.2300_1.peg

2. phosphoribosyl-ATP pyrophosphatase, EC 3.6.1.31
   H2O + 1-(5-Phosphoribosyl)-ATP => H+ + Diphosphate + 1-(5-Phosphoribosyl)-AMP  (cytosol)
   Genes: 220341.7.2307_5_4.peg

3. phosphoribosyl-AMP cyclohydrolase, EC 3.5.4.19
   H2O + 1-(5-Phosphoribosyl)-AMP => 1-(5-Phosphoribosyl)-5-[(5-phosphoribosylamino)methylideneamino]imidazole-4-carboxamide  (cytosol)
   Genes: 220341.7.2307_5_4.peg

4. 1-(5-phosphoribosyl)-5-[(5-phosphoribosylamino)methylideneamino)imidazole-4-carboxamide isomerase, EC 5.3.1.16
   1-(5-Phosphoribosyl)-5-[(5-phosphoribosylamino)methylideneamino]imidazole-4-carboxamide <=> 5-[(5-phospho-1-deoxyribulos-1-ylamino)methylideneamino]-1-(5-phosphoribosyl)imidazole-4-carboxamide  (cytosol)
   Genes: 220341.7.2305_6.peg

5. Imidazole-glycerol-3-phosphate synthase, EC 2.4.2.-
   L-glutamine + 5-[(5-phospho-1-deoxyribulos-1-ylamino)methylideneamino]-1-(5-phosphoribosyl)imidazole-4-carboxamide => 5-Amino-1-(5-Phospho-D-ribosyl)imidazole-4-carboxamide + D-erythro-1-(Imidazol-4-yl)glycerol 3-phosphate + L-glutamate + H+  (cytosol)
   Genes: 220341.7.2304_7.peg

6. imidazoleglycerol-phosphate dehydratase, EC 4.2.1.19
   D-erythro-1-(Imidazol-4-yl)glycerol 3-phosphate => H2O + 3-(Imidazol-4-yl)-2-oxopropyl phosphate  (cytosol)
   Genes: 220341.7.2303_11_8.peg

7. Histidinol-phosphate aminotransferase (EC 2.6.1.9)
   2-Oxoglutarate + L-Histidinol phosphate <=> L-glutamate + 3-(Imidazol-4-yl)-2-oxopropyl phosphate  (cytosol)
   Genes: 220341.7.2302_9.peg

8. histidinol-phosphatase, EC 3.1.3.15
   H2O + L-Histidinol phosphate => L-Histidinol + phosphate  (cytosol)
   Genes: 220341.7.2303_11_8.peg

9. histidinol dehydrogenase, EC 1.1.1.23
   H2O + L-Histidinol + 2 NAD+ => 3 H+ + L-histidine + 2 NADH  (cytosol)
   Genes: 220341.7.2301_15.peg

10. Histidase, EC 4.3.1.3
   L-histidine => Ammonium + Urocanate  (cytosol)
   Genes: STY0824 or NP_455333.1

11. Urocanase, EC 4.2.1.49
   H2O + Urocanate => 4-Imidazolone-5-propanoate  (cytosol)
   Genes: STY0823 or NP_455332.1

12. Imidazolonepropionase, EC 3.5.2.7
   4-Imidazolone-5-propanoate + H2O => N-Formimidoyl-L-glutamate + H+  (cytosol)
   Genes: NP_455329.1 or STY0820

13. formimidoylglutamase, EC 3.5.3.8
   N-Formimidoyl-L-glutamate + H2O + H+ => Formamide + L-glutamate  (cytosol)
   Genes: (STY0821 or NP_455330.1) or STY3709

14. Glutamate Formimidoyltransferase, EC 2.1.2.5, 4.3.1.4
   N-Formimidoyl-L-glutamate + H+ + 5,6,7,8-Tetrahydrofolate => 5-Formiminotetrahydrofolate + L-glutamate  (cytosol)

15. Histidine Decarboxylase, EC 4.1.1.22, 4.1.1.28
   H+ + L-histidine => CO2 + Histamine  (cytosol)
   Genes: NP_457940.1 or STY3754

16. L-histidinol:NAD+ oxidoreductase
   L-Histidinol + NAD+ <=> H+ + L-Histidinal + NADH  (cytosol)
   Genes: (STY2281 or NP_456620.1) or (STY2281 or NP_456620.1)

17. L-histidinal:NAD+ oxidoreductase
   H2O + L-Histidinal + NAD+ => 2 H+ + L-histidine + NADH  (cytosol)
   Genes: (NP_456620.1 or STY2281) or (NP_456620.1 or STY2281)

18. Imidazole Acetaldeyde Dehydrogenase, EC 1.2.1.3
   H2O + imidazole-4-acetaldehyde + NAD+ => 2 H+ + imidazol-4-ylacetate + NADH  (cytosol)
   Genes: NP_457525.1 or STY3298 or NP_456998.1 or HCM1.225 or NP_455900.3

19. iad[c] amidohydrolase, EC 3.5.1.4
   H2O + Indole-3-acetamide => indole-3-acetate + Ammonium  (cytosol)
   Genes: STY0353

20. N-Formyl-L-aspartate amidohydrolase
   H2O + N-Formyl-L-aspartate <=> L-aspartate + Formate  (cytosol)
   Genes: STY1821